Microbial metabolism in diverse environments - Paenibacillus vortex (part 2 of 2)
KEGG pathway pvo01120
Organism: Paenibacillus vortex (Prokaryotes > Bacteria > Bacilli > Paenibacillus)
The steps and any description are KEGG's general ones. This genome's genes are matched to them by orthology.

[Further reactions]
* L-Glutamate <=> L-Glutamine. 2 L-Glutamate + NADP+ <=> L-Glutamine + 2-Oxoglutarate + NADPH + H+ (R00114, EC 1.4.1.13). Catalysed by glutamate synthase (NADPH) large chain: PVOR_28944; glutamate synthase (NADPH) small chain: PVOR_14624.
* 2-Oxoglutarate <=> Succinyl-CoA. 2-Oxoglutarate + CoA + NAD+ <=> Succinyl-CoA + CO2 + NADH + H+ (R08549, EC 1.2.1.105). Catalysed by 2-oxoglutarate dehydrogenase E1 component: PVOR_21874; dihydrolipoyl dehydrogenase: PVOR_13139, PVOR_14609; 2-oxoglutarate dehydrogenase E2 component (dihydrolipoamide succinyltransferase): PVOR_21869.
* L-Glutamate <=> L-Glutamyl-tRNA(Glu). tRNA(Glu) + L-Glutamate + ATP <=> L-Glutamyl-tRNA(Glu) + Diphosphate + AMP (R05578, EC 6.1.1.17). Catalysed by glutamyl-tRNA synthetase: PVOR_21994.
* L-Glutamyl-tRNA(Glu) <=> (S)-4-Amino-5-oxopentanoate. L-Glutamyl-tRNA(Glu) + NADPH + H+ <=> (S)-4-Amino-5-oxopentanoate + tRNA(Glu) + NADP+ (R04109, EC 1.2.1.70). Catalysed by glutamyl-tRNA reductase: PVOR_09675.
* (S)-4-Amino-5-oxopentanoate <=> 5-Aminolevulinate. 5-Aminolevulinate <=> (S)-4-Amino-5-oxopentanoate (R02272, EC 5.4.3.8). Catalysed by glutamate-1-semialdehyde 2,1-aminomutase: PVOR_06730, PVOR_09705.
* 5-Aminolevulinate <=> Porphobilinogen. 2 5-Aminolevulinate <=> Porphobilinogen + 2 H2O (R00036, EC 4.2.1.24). Catalysed by porphobilinogen synthase: PVOR_09700.
* Porphobilinogen <=> Hydroxymethylbilane. 4 Porphobilinogen + H2O <=> Hydroxymethylbilane + 4 Ammonia (R00084, EC 2.5.1.61). Catalysed by hydroxymethylbilane synthase: PVOR_09690.
* Hydroxymethylbilane <=> Uroporphyrinogen III. Hydroxymethylbilane <=> Uroporphyrinogen III + H2O (R03165, EC 4.2.1.75). Catalysed by uroporphyrinogen III methyltransferase / synthase: PVOR_09695.
* Uroporphyrinogen III <=> Precorrin 2. 2 S-Adenosyl-L-methionine + Uroporphyrinogen III <=> 2 S-Adenosyl-L-homocysteine + Precorrin 2 (R03194, EC 2.1.1.107). Catalysed by uroporphyrinogen III methyltransferase / synthase: PVOR_09695.
* 3-Phospho-D-glycerate <=> 3-Phosphonooxypyruvate. 3-Phospho-D-glycerate + NAD+ <=> 3-Phosphonooxypyruvate + NADH + H+ (R01513, EC 1.1.1.95). Catalysed by D-3-phosphoglycerate dehydrogenase / 2-oxoglutarate reductase: PVOR_13364.
* Glycerone phosphate <=> Methylglyoxal. Glycerone phosphate <=> Methylglyoxal + Orthophosphate (R01016, EC 4.2.3.3). Catalysed by methylglyoxal synthase: PVOR_13694.
* D-Ribose 5-phosphate <=> 5-Phospho-alpha-D-ribose 1-diphosphate. ATP + D-Ribose 5-phosphate <=> AMP + 5-Phospho-alpha-D-ribose 1-diphosphate (R01049, EC 2.7.6.1). Catalysed by ribose-phosphate pyrophosphokinase: PVOR_02321, PVOR_02910.
* L-Serine <=> O-Acetyl-L-serine. L-Serine + Acetyl-CoA <=> O-Acetyl-L-serine + CoA (R00586, EC 2.3.1.30). Catalysed by serine O-acetyltransferase: PVOR_31264.
* Hydrogen sulfide + O-Acetyl-L-serine <=> Acetate + L-Cysteine. O-Acetyl-L-serine + Hydrogen sulfide <=> L-Cysteine + Acetate (R00897, EC 2.5.1.47). Catalysed by cysteine synthase: PVOR_00410, PVOR_02461.
* L-Serine <=> 5,10-Methylenetetrahydromethanopterin. L-Serine + 5,6,7,8-Tetrahydromethanopterin <=> 5,10-Methylenetetrahydromethanopterin + Glycine + H2O (R09099, EC 2.1.2.1). Catalysed by glycine hydroxymethyltransferase: PVOR_32046.
* 2-Phospho-D-glycerate <=> 3-Phospho-D-glycerate (R01518, EC 5.4.2.11, 5.4.2.12). Catalysed by 2,3-bisphosphoglycerate-dependent phosphoglycerate mutase: PVOR_07695, PVOR_19699, PVOR_23434; 2,3-bisphosphoglycerate-independent phosphoglycerate mutase: PVOR_03240.
* alpha-D-Glucose 6-phosphate <=> beta-D-Fructose 6-phosphate (R02740, EC 5.3.1.9). Catalysed by glucose-6-phosphate isomerase: PVOR_28014.
* 4-Hydroxybenzoate <=> Phenol. 4-Hydroxybenzoate <=> Phenol + CO2 (R01238, EC 4.1.1.61). Catalysed by flavin prenyltransferase: PVOR_13524; 4-hydroxybenzoate decarboxylase subunit C: PVOR_29544.
* 2,3-Dihydroxytoluene <=> 2-Hydroxy-6-keto-2,4-heptadienoate. 2,3-Dihydroxytoluene + Oxygen <=> 2-Hydroxy-6-keto-2,4-heptadienoate (R04089, EC 1.13.11.2). Catalysed by catechol 2,3-dioxygenase: PVOR_27789.
* S-(Hydroxymethyl)glutathione <=> S-Formylglutathione. S-(Hydroxymethyl)glutathione + NAD+ <=> S-Formylglutathione + NADH + H+ (R06983, EC 1.1.1.284). Catalysed by S-(hydroxymethyl)glutathione dehydrogenase / alcohol dehydrogenase: PVOR_14994, PVOR_17009, PVOR_25783.
* D-Gluconic acid <=> 6-Phospho-D-gluconate. ATP + D-Gluconic acid <=> ADP + 6-Phospho-D-gluconate (R01737, EC 2.7.1.12). Catalysed by gluconokinase: PVOR_02115.
* 2-Dehydro-3-deoxy-D-gluconate <=> (4S)-4,6-Dihydroxy-2,5-dioxohexanoate. 2-Dehydro-3-deoxy-D-gluconate + NAD+ <=> (4S)-4,6-Dihydroxy-2,5-dioxohexanoate + NADH + H+ (R01542, EC 1.1.1.127). Catalysed by 2-dehydro-3-deoxy-D-gluconate 5-dehydrogenase: PVOR_10299.
* L-Aspartate 4-semialdehyde <=> (2S,4S)-4-Hydroxy-2,3,4,5-tetrahydrodipicolinate. L-Aspartate 4-semialdehyde + Pyruvate <=> (2S,4S)-4-Hydroxy-2,3,4,5-tetrahydrodipicolinate + H2O (R10147, EC 4.3.3.7). Catalysed by 4-hydroxy-tetrahydrodipicolinate synthase: PVOR_17704, PVOR_18629, PVOR_22414.
* Ectoine <=> 5-Hydroxyectoine. Ectoine + 2-Oxoglutarate + Oxygen <=> 5-Hydroxyectoine + Succinate + CO2 (R08050, EC 1.14.11.55). Catalysed by ectoine hydroxylase: PVOR_30643.
* 3-Oxopimeloyl-CoA <=> Glutaryl-CoA. 3-Oxopimeloyl-CoA + CoA <=> Glutaryl-CoA + Acetyl-CoA (R05586, EC 2.3.1.16). Catalysed by acetyl-CoA acyltransferase: PVOR_03525.
* Urea <=> HCO3- + Ammonia. Urea + 2 H2O <=> HCO3- + 2 Ammonia (R13420, EC 3.5.1.5). Catalysed by urease subunit alpha: ureC (PVOR_19479); urease subunit gamma/beta: PVOR_19474.
* Ammonia <=> L-Glutamine. ATP + L-Glutamate + Ammonia <=> ADP + Orthophosphate + L-Glutamine (R00253, EC 6.3.1.2). Catalysed by glutamine synthetase: PVOR_14389, PVOR_27280.
* Acrylic acid <=> Acrylamide. Acrylic acid + Ammonia <=> Acrylamide + H2O (R05551, EC 3.5.1.4). Catalysed by amidase: PVOR_00280, PVOR_00440, PVOR_21044.
* 3'-Phosphoadenylyl sulfate <=> Adenylyl sulfate. 3'-Phosphoadenylyl sulfate + H2O <=> Adenylyl sulfate + Orthophosphate (R00508, EC 3.1.3.7). Catalysed by bifunctional oligoribonuclease and PAP phosphatase NrnA: PVOR_22489.
* O-Succinyl-L-homoserine + Hydrogen sulfide <=> L-Homocysteine + Succinate (R01288, EC 2.5.1.48). Catalysed by cystathionine gamma-synthase: PVOR_27380.
* Thiosulfate <=> Sulfite. Thiosulfate + Cyanide ion <=> Sulfite + Thiocyanate (R01931, EC 2.8.1.1). Catalysed by thiosulfate/3-mercaptopyruvate sulfurtransferase: PVOR_26755.
* D-Glucose 1-phosphate <=> UDP-glucose. UTP + D-Glucose 1-phosphate <=> Diphosphate + UDP-glucose (R00289, EC 2.7.7.9). Catalysed by UTP--glucose-1-phosphate uridylyltransferase: PVOR_28879, PVOR_31519.
* Ethanol <=> Acetaldehyde. Ethanol + NAD+ <=> Acetaldehyde + NADH + H+ (R00754, EC 1.1.1.1). Catalysed by S-(hydroxymethyl)glutathione dehydrogenase / alcohol dehydrogenase: PVOR_14994, PVOR_17009, PVOR_25783.
* D-Fructose 1-phosphate <=> Glycerone phosphate. D-Fructose 1-phosphate <=> Glycerone phosphate + D-Glyceraldehyde (R02568, EC 4.1.2.13). Catalysed by fructose-bisphosphate aldolase, class II: PVOR_02761.
* alpha-D-Glucose <=> beta-D-Glucose (R01602, EC 5.1.3.3). Catalysed by aldose 1-epimerase: PVOR_23309, PVOR_26213, PVOR_29629.
* beta-D-Glucose <=> D-Glucono-1,5-lactone. beta-D-Glucose + NAD+ <=> D-Glucono-1,5-lactone + NADH + H+ (R01520, EC 1.1.1.47). Catalysed by glucose 1-dehydrogenase: PVOR_30233.
* beta-D-Glucose <=> D-Glucono-1,5-lactone. beta-D-Glucose + NADP+ <=> D-Glucono-1,5-lactone + NADPH + H+ (R01521, EC 1.1.1.47). Catalysed by glucose 1-dehydrogenase: PVOR_30233.
* beta-D-Glucose <=> beta-D-Glucose 6-phosphate. ATP + beta-D-Glucose <=> ADP + beta-D-Glucose 6-phosphate (R01600, EC 2.7.1.2). Catalysed by glucokinase: PVOR_03120, PVOR_09070, PVOR_21119.
* alpha-D-Glucose <=> alpha-D-Glucose 6-phosphate. ATP + alpha-D-Glucose <=> ADP + alpha-D-Glucose 6-phosphate (R01786, EC 2.7.1.2). Catalysed by glucokinase: PVOR_03120, PVOR_09070, PVOR_21119.
* D-Glucose 1-phosphate <=> alpha-D-Glucose 6-phosphate (R00959, EC 5.4.2.2). Catalysed by phosphoglucomutase: PVOR_05218, PVOR_31919.
* Butanoyl-CoA <=> Crotonoyl-CoA. Butanoyl-CoA + NAD+ <=> Crotonoyl-CoA + NADH + H+ (R01171, EC 1.3.1.44). Catalysed by enoyl-[acyl-carrier protein] reductase / trans-2-enoyl-CoA reductase (NAD+): PVOR_26875.
* myo-Inositol <=> 2,4,6/3,5-Pentahydroxycyclohexanone. myo-Inositol + NAD+ <=> 2,4,6/3,5-Pentahydroxycyclohexanone + NADH + H+ (R01183, EC 1.1.1.18). Catalysed by myo-inositol 2-dehydrogenase / D-chiro-inositol 1-dehydrogenase: PVOR_12400, PVOR_23349.
* D-Glucuronate <=> D-Fructuronate (R01482, EC 5.3.1.12). Catalysed by glucuronate isomerase: PVOR_00735.
* L-Homoserine <=> O-Phospho-L-homoserine. ATP + L-Homoserine <=> ADP + O-Phospho-L-homoserine (R01771, EC 2.7.1.39). Catalysed by homoserine kinase: PVOR_09894.
* O-Phospho-L-homoserine <=> L-Threonine. O-Phospho-L-homoserine + H2O <=> L-Threonine + Orthophosphate (R01466, EC 4.2.3.1). Catalysed by threonine synthase: PVOR_09889.
* L-Homoserine <=> L-Aspartate 4-semialdehyde. L-Homoserine + NAD+ <=> L-Aspartate 4-semialdehyde + NADH + H+ (R01773, EC 1.1.1.3). Catalysed by homoserine dehydrogenase: PVOR_09884.
* L-Homoserine <=> L-Aspartate 4-semialdehyde. L-Homoserine + NADP+ <=> L-Aspartate 4-semialdehyde + NADPH + H+ (R01775, EC 1.1.1.3). Catalysed by homoserine dehydrogenase: PVOR_09884.
* L-Homoserine <=> O-Succinyl-L-homoserine. Succinyl-CoA + L-Homoserine <=> CoA + O-Succinyl-L-homoserine (R01777, EC 2.3.1.46). Catalysed by homoserine O-acetyltransferase/O-succinyltransferase: PVOR_17539; homoserine O-succinyltransferase/O-acetyltransferase: PVOR_27385.
* Pectate <=> 4-(4-Deoxy-alpha-D-gluc-4-enuronosyl)-D-galacturonate. Pectate <=> 4-(4-Deoxy-alpha-D-gluc-4-enuronosyl)-D-galacturonate + Pectate (R02361, EC 4.2.2.2). Catalysed by pectate lyase C: PVOR_08465.
* L-Rhamnose <=> L-Rhamnulose (R02437, EC 5.3.1.14). Catalysed by L-rhamnose isomerase: PVOR_21234.
* L-Rhamnulose <=> L-Rhamnulose 1-phosphate. ATP + L-Rhamnulose <=> ADP + L-Rhamnulose 1-phosphate (R03014, EC 2.7.1.5). Catalysed by rhamnulokinase: PVOR_21079, PVOR_21229.
* (S)-Lactate <=> Pyruvate. (S)-Lactate + NAD+ <=> Pyruvate + NADH + H+ (R00703, EC 1.1.1.27). Catalysed by L-lactate dehydrogenase: PVOR_19614.
* 4-Hydroxyphenylacetate <=> 3,4-Dihydroxyphenylacetate. 4-Hydroxyphenylacetate + Oxygen + NADH + H+ <=> 3,4-Dihydroxyphenylacetate + NAD+ + H2O (R02698, EC 1.14.14.9). Catalysed by 4-hydroxyphenylacetate 3-monooxygenase: PVOR_16179.
* LL-2,6-Diaminoheptanedioate <=> meso-2,6-Diaminoheptanedioate (R02735, EC 5.1.1.7). Catalysed by diaminopimelate epimerase: PVOR_12140.
* meso-2,6-Diaminoheptanedioate <=> L-Lysine. meso-2,6-Diaminoheptanedioate <=> L-Lysine + CO2 (R00451, EC 4.1.1.20). Catalysed by diaminopimelate decarboxylase: PVOR_13254.
* 4-Hydroxy-3-methoxy-benzaldehyde <=> Vanillate. 4-Hydroxy-3-methoxy-benzaldehyde + NAD+ + H2O <=> Vanillate + NADH + H+ (R05699, EC 1.2.1.67). Catalysed by vanillin dehydrogenase: PVOR_20094.
* L-Fucose <=> L-Fuculose (R03163, EC 5.3.1.25, 5.3.1.3). Catalysed by L-fucose/D-arabinose isomerase: fucI (PVOR_21089).
* L-Fuculose 1-phosphate <=> (S)-Lactaldehyde + Glycerone phosphate. L-Fuculose 1-phosphate <=> Glycerone phosphate + (S)-Lactaldehyde (R02262, EC 4.1.2.17). Catalysed by L-fuculose-phosphate aldolase: PVOR_21084.
* D-Fructose <=> D-Fructose 1-phosphate. Protein N(pi)-phospho-L-histidine + D-Fructose <=> Protein histidine + D-Fructose 1-phosphate (R03232, EC 2.7.1.202). Catalysed by fructose PTS system EIIBC or EIIC component: PVOR_27095.
* D-Allose 6-phosphate <=> D-Allulose 6-phosphate (R09030, EC 5.3.1.6). Catalysed by ribose 5-phosphate isomerase B: PVOR_32056.
* 7-Methyl-3-oxo-6-octenoyl-CoA <=> 5-Methylhex-4-enoyl-CoA + Acetyl-CoA. 7-Methyl-3-oxo-6-octenoyl-CoA + CoA <=> 5-Methylhex-4-enoyl-CoA + Acetyl-CoA (R08091, EC 2.3.1.16). Catalysed by acetyl-CoA acyltransferase: PVOR_03525.
* 5-Methyl-3-oxo-4-hexenoyl-CoA <=> 3-Methylcrotonyl-CoA. 5-Methyl-3-oxo-4-hexenoyl-CoA + CoA <=> 3-Methylcrotonyl-CoA + Acetyl-CoA (R08095, EC 2.3.1.16). Catalysed by acetyl-CoA acyltransferase: PVOR_03525.
* 2-Aminoethylphosphonate <=> Phosphonoacetaldehyde. 2-Aminoethylphosphonate + Pyruvate <=> Phosphonoacetaldehyde + L-Alanine (R04152, EC 2.6.1.37). Catalysed by 2-aminoethylphosphonate-pyruvate transaminase: PVOR_03405.
* O-Phospho-L-serine <=> 3-Phosphonooxypyruvate. O-Phospho-L-serine + 2-Oxoglutarate <=> 3-Phosphonooxypyruvate + L-Glutamate (R04173, EC 2.6.1.52). Catalysed by phosphoserine aminotransferase: PVOR_27230.
* 2,3,4,5-Tetrahydrodipicolinate <=> (2S,4S)-4-Hydroxy-2,3,4,5-tetrahydrodipicolinate. 2,3,4,5-Tetrahydrodipicolinate + NAD+ + H2O <=> (2S,4S)-4-Hydroxy-2,3,4,5-tetrahydrodipicolinate + NADH + H+ (R04198, EC 1.17.1.8). Catalysed by 4-hydroxy-tetrahydrodipicolinate reductase: PVOR_13689.
* 2,3,4,5-Tetrahydrodipicolinate <=> (2S,4S)-4-Hydroxy-2,3,4,5-tetrahydrodipicolinate. 2,3,4,5-Tetrahydrodipicolinate + NADP+ + H2O <=> (2S,4S)-4-Hydroxy-2,3,4,5-tetrahydrodipicolinate + NADPH + H+ (R04199, EC 1.17.1.8). Catalysed by 4-hydroxy-tetrahydrodipicolinate reductase: PVOR_13689.
* N-Succinyl-LL-2,6-diaminoheptanedioate <=> N-Succinyl-2-L-amino-6-oxoheptanedioate. N-Succinyl-LL-2,6-diaminoheptanedioate + 2-Oxoglutarate <=> N-Succinyl-2-L-amino-6-oxoheptanedioate + L-Glutamate (R04475, EC 2.6.1.17). Catalysed by acetylornithine/N-succinyldiaminopimelate aminotransferase: PVOR_31689.
* 3-Sulfocatechol <=> 2-Hydroxymuconate. 3-Sulfocatechol + Oxygen + H2O <=> 2-Hydroxymuconate + Sulfite (R07795, EC 1.13.11.2). Catalysed by catechol 2,3-dioxygenase: PVOR_27789.
* 1,2-Dichloroethane <=> 2-Chloroethanol. 1,2-Dichloroethane + H2O <=> 2-Chloroethanol + Hydrochloric acid (R05284, EC 3.8.1.5). Catalysed by haloalkane dehalogenase: PVOR_17384.
* Chloroacetaldehyde <=> Chloroacetic acid. Chloroacetaldehyde + NAD+ + H2O <=> Chloroacetic acid + NADH + H+ (R05286, EC 1.2.1.3). Catalysed by aldehyde dehydrogenase (NAD+): PVOR_29349.
* Chloroacetic acid <=> Glycolate. Chloroacetic acid + H2O <=> Glycolate + Hydrochloric acid (R05287, EC 3.8.1.2). Catalysed by 2-haloacid dehalogenase: PVOR_20164.
* trans-1,3-Dichloropropene <=> trans-3-Chloro-2-propene-1-ol. trans-1,3-Dichloropropene + H2O <=> trans-3-Chloro-2-propene-1-ol + Hydrochloric acid (R05367, EC 3.8.1.5). Catalysed by haloalkane dehalogenase: PVOR_17384.
* trans-3-Chloro-2-propene-1-ol <=> trans-3-Chloroallyl aldehyde. trans-3-Chloro-2-propene-1-ol + NAD+ <=> trans-3-Chloroallyl aldehyde + NADH + H+ (R05233, EC 1.1.1.1). Catalysed by S-(hydroxymethyl)glutathione dehydrogenase / alcohol dehydrogenase: PVOR_14994, PVOR_17009, PVOR_25783.
* trans-3-Chloroallyl aldehyde <=> trans-3-Chloroacrylic acid. trans-3-Chloroallyl aldehyde + H2O <=> trans-3-Chloroacrylic acid + 2 H+ (R05237, EC 1.2.1.3). Catalysed by aldehyde dehydrogenase (NAD+): PVOR_29349.
* cis-1,3-Dichloropropene <=> cis-3-Chloro-2-propene-1-ol. cis-1,3-Dichloropropene + H2O <=> cis-3-Chloro-2-propene-1-ol + Hydrochloric acid (R05368, EC 3.8.1.5). Catalysed by haloalkane dehalogenase: PVOR_17384.
* cis-3-Chloro-2-propene-1-ol <=> cis-3-Chloroallyl aldehyde. cis-3-Chloro-2-propene-1-ol + NAD+ <=> cis-3-Chloroallyl aldehyde + NADH + H+ (R05234, EC 1.1.1.1). Catalysed by S-(hydroxymethyl)glutathione dehydrogenase / alcohol dehydrogenase: PVOR_14994, PVOR_17009, PVOR_25783.
* cis-3-Chloroallyl aldehyde <=> cis-3-Chloroacrylic acid. cis-3-Chloroallyl aldehyde + H2O <=> cis-3-Chloroacrylic acid + 2 H+ (R05238, EC 1.2.1.3). Catalysed by aldehyde dehydrogenase (NAD+): PVOR_29349.
* 1,3,4,6-Tetrachloro-1,4-cyclohexadiene <=> 2,4,5-Trichloro-2,5-cyclohexadiene-1-ol. 1,3,4,6-Tetrachloro-1,4-cyclohexadiene + H2O <=> 2,4,5-Trichloro-2,5-cyclohexadiene-1-ol + Hydrochloric acid (R05369, EC 3.8.1.5). Catalysed by haloalkane dehalogenase: PVOR_17384.
* 2,4,5-Trichloro-2,5-cyclohexadiene-1-ol <=> 2,5-Dichloro-2,5-cyclohexadiene-1,4-diol. 2,4,5-Trichloro-2,5-cyclohexadiene-1-ol + H2O <=> 2,5-Dichloro-2,5-cyclohexadiene-1,4-diol + Hydrochloric acid (R05370, EC 3.8.1.5). Catalysed by haloalkane dehalogenase: PVOR_17384.
* 3-Vinylcatechol <=> 2-Hydroxy-6-oxoocta-2,4,7-trienoate. 3-Vinylcatechol + Oxygen <=> 2-Hydroxy-6-oxoocta-2,4,7-trienoate (R05404, EC 1.13.11.2). Catalysed by catechol 2,3-dioxygenase: PVOR_27789.
* Benzoylacetyl-CoA <=> Benzoyl-CoA. Benzoylacetyl-CoA + CoA <=> Benzoyl-CoA + Acetyl-CoA (R05506, EC 2.3.1.16). Catalysed by acetyl-CoA acyltransferase: PVOR_03525.
* 4-Chlorocatechol <=> 5-Chloro-2-hydroxymuconic semialdehyde. 4-Chlorocatechol + Oxygen <=> 5-Chloro-2-hydroxymuconic semialdehyde (R05406, EC 1.13.11.2). Catalysed by catechol 2,3-dioxygenase: PVOR_27789.
* D-Mannonate <=> 2-Dehydro-3-deoxy-D-gluconate. D-Mannonate <=> 2-Dehydro-3-deoxy-D-gluconate + H2O (R05606, EC 4.2.1.8). Catalysed by mannonate dehydratase: PVOR_00745.
* 1-Hydroxymethylnaphthalene <=> 1-Naphthaldehyde. 1-Hydroxymethylnaphthalene + NAD+ <=> 1-Naphthaldehyde + NADH + H+ (R06917, EC 1.1.1.1). Catalysed by S-(hydroxymethyl)glutathione dehydrogenase / alcohol dehydrogenase: PVOR_14994, PVOR_17009, PVOR_25783.
* (2-Naphthyl)methanol <=> 2-Naphthaldehyde. (2-Naphthyl)methanol + NAD+ <=> 2-Naphthaldehyde + NADH + H+ (R06927, EC 1.1.1.1). Catalysed by S-(hydroxymethyl)glutathione dehydrogenase / alcohol dehydrogenase: PVOR_14994, PVOR_17009, PVOR_25783.
* 2-Phenylacetamide <=> Phenylacetic acid. 2-Phenylacetamide + H2O <=> Phenylacetic acid + Ammonia (R02540, EC 3.5.1.4). Catalysed by amidase: PVOR_00280, PVOR_00440, PVOR_21044.
* beta-1,2,3,4,5,6-Hexachlorocyclohexane <=> beta-2,3,4,5,6-Pentachlorocyclohexanol. beta-1,2,3,4,5,6-Hexachlorocyclohexane + H2O <=> beta-2,3,4,5,6-Pentachlorocyclohexanol + Hydrochloric acid (R07669, EC 3.8.1.5). Catalysed by haloalkane dehalogenase: PVOR_17384.
* beta-2,3,4,5,6-Pentachlorocyclohexanol <=> beta-2,3,5,6-Tetrachloro-1,4-cyclohexanediol. beta-2,3,4,5,6-Pentachlorocyclohexanol + H2O <=> beta-2,3,5,6-Tetrachloro-1,4-cyclohexanediol + Hydrochloric acid (R07670, EC 3.8.1.5). Catalysed by haloalkane dehalogenase: PVOR_17384.
* Benzamide <=> Benzoate. Benzamide + H2O <=> Benzoate + Ammonia (R05590, EC 3.5.1.4). Catalysed by amidase: PVOR_00280, PVOR_00440, PVOR_21044.
* L-Fucono-1,5-lactone <=> L-Fuconate. L-Fucono-1,5-lactone + H2O <=> L-Fuconate (R10689, EC 3.1.1.120). Catalysed by L-fucono-1,5-lactonase: PVOR_26293.
* 1D-chiro-Inositol <=> 1-Keto-D-chiro-inositol. 1D-chiro-Inositol + NAD+ <=> 1-Keto-D-chiro-inositol + NADH + H+ (R09951, EC 1.1.1.369). Catalysed by myo-inositol 2-dehydrogenase / D-chiro-inositol 1-dehydrogenase: PVOR_12400, PVOR_23349.
* scyllo-Inositol <=> 2,4,6/3,5-Pentahydroxycyclohexanone. scyllo-Inositol + NADP+ <=> 2,4,6/3,5-Pentahydroxycyclohexanone + NADPH + H+ (R09954, EC 1.1.1.-). Catalysed by scyllo-inositol 2-dehydrogenase (NADP+): PVOR_08235.
* Methanesulfonic acid <=> Sulfite. Methanesulfonic acid + Reduced FMN + Oxygen <=> FMN + Sulfite + H2O + Formaldehyde (R10206, EC 1.14.14.34, 1.14.14.5). Catalysed by FMN reductase: PVOR_05583, PVOR_24539.
* 3,24-Dioxocholest-4-en-26-oyl-CoA <=> 3-Oxochol-4-en-24-oyl-CoA. 3,24-Dioxocholest-4-en-26-oyl-CoA + CoA <=> 3-Oxochol-4-en-24-oyl-CoA + Propanoyl-CoA (R13467, EC 2.3.1.16). Catalysed by acetyl-CoA acyltransferase: PVOR_03525.
* 3,22-Dioxochol-4-en-24-oyl-CoA <=> 3-Oxopregnene-20-carboxyl-CoA. 3,22-Dioxochol-4-en-24-oyl-CoA + CoA <=> 3-Oxopregnene-20-carboxyl-CoA + Acetyl-CoA (R13471, EC 2.3.1.16). Catalysed by acetyl-CoA acyltransferase: PVOR_03525.
* 3-[(3aS,4S,5R,7aS)-5-Hydroxy-7a-methyl-1-oxooctahydro-1H-inden-4-yl]-3-oxopropanoyl-CoA <=> (3aS,4S,5R,7aS)-5-Hydroxy-7a-methyl-1-oxooctahydro-1H-indene-4-carboxyl-CoA + Acetyl-CoA. 3-[(3aS,4S,5R,7aS)-5-Hydroxy-7a-methyl-1-oxooctahydro-1H-inden-4-yl]-3-oxopropanoyl-CoA + CoA <=> (3aS,4S,5R,7aS)-5-Hydroxy-7a-methyl-1-oxooctahydro-1H-indene-4-carboxyl-CoA + Acetyl-CoA (R13479, EC 2.3.1.16). Catalysed by acetyl-CoA acyltransferase: PVOR_03525.
* 9-Carboxy-6-methyl-3,7-dioxononanoyl-CoA <=> 7-Carboxy-4-methyl-5-oxoheptanoyl-CoA. 9-Carboxy-6-methyl-3,7-dioxononanoyl-CoA + CoA <=> 7-Carboxy-4-methyl-5-oxoheptanoyl-CoA + Acetyl-CoA (R13483, EC 2.3.1.16). Catalysed by acetyl-CoA acyltransferase: PVOR_03525.

[Other genes on the map]
* PVOR_10309: 5-keto-4-deoxyuronate isomerase [K01815; EC 5.3.1.17]
* PVOR_21074: RbsD or FucU transport [K02431; EC 5.1.3.29]
* PVOR_13469: ferredoxin [K04755]
* PVOR_21099: ferredoxin [K04755]
* PVOR_10554: Cupin 2 conserved barrel domain protein [K26933; EC 4.2.99.25]

[Modules complete in this genome]
* Ectoine biosynthesis, aspartate => ectoine (M00033)
* Formaldehyde assimilation, ribulose monophosphate pathway (M00345)
* Pentose phosphate pathway, oxidative phase, glucose-6P => ribulose-5P (M00006)
* Galacturonate degradation, bacteria, galacturonate => pyruvate + glyceraldehyde-3P (M00631)
* Phosphate acetyltransferase-acetate kinase pathway, acetyl-CoA => acetate (M00579)
* Pentose phosphate pathway, archaea, fructose-6P => ribose-5P (M00580)
* CAM (Crassulacean acid metabolism), dark (M00168)
